adenine and adenosine salvage III in Isoalcanivorax pacificus
Subsystem of Alcanivorax-pacificus (paromita98/RECONSTRUCTION-OF-GENOME-SCALE-METABOLIC-MODEL), a genome-scale metabolic model of Isoalcanivorax pacificus. It holds 20 reactions.

- H2O + H+ + Adenosine -> NH3 + Inosine in the cytosol. Adenosine aminohydrolase (EC 3.5.4.4), no gene assigned.
- Phosphate + Inosine <-> Ribose 1-phosphate + HYXN in the cytosol. inosine:phosphate alpha-D-ribosyltransferase (EC 2.4.2.1), no gene assigned.
- PRPP + HYXN -> PPi + H+ + IMP in the cytosol. IMP:diphosphate phospho-D-ribosyltransferase (EC 2.4.2.8), no gene assigned.
- Phosphate + Deoxyinosine <-> HYXN + deoxyribose-1-phosphate in the cytosol. Deoxyinosine:orthophosphate ribosyltransferase (EC 2.4.2.1), no gene assigned.
- Phosphate + Deoxyguanosine <-> Guanine + deoxyribose-1-phosphate in the cytosol. Deoxyguanosine:orthophosphate ribosyltransferase (EC 2.4.2.1), no gene assigned.
- PRPP + Guanine -> PPi + H+ + GMP in the cytosol. GMP:diphosphate 5-phospho-alpha-D-ribosyltransferase (EC 2.4.2.8), no gene assigned.
- Phosphate + Guanosine <-> Ribose 1-phosphate + Guanine in the cytosol. guanosine:phosphate alpha-D-ribosyltransferase (EC 2.4.2.1), no gene assigned.
- Phosphate + Adenosine <-> Adenine + Ribose 1-phosphate in the cytosol. Adenosine:phosphate alpha-D-ribosyltransferase (EC 2.4.2.1), no gene assigned.
- PRPP + Adenine -> PPi + H+ + AMP in the cytosol. AMP:diphosphate phospho-D-ribosyltransferase (EC 2.4.2.8), no gene assigned.
- Phosphate + Deoxyadenosine <-> Adenine + deoxyribose-1-phosphate in the cytosol. Deoxyadenosine:orthophosphate ribosyltransferase (EC 2.4.2.1), no gene assigned.
- Phosphate + Deoxyuridine <-> Uracil + deoxyribose-1-phosphate in the cytosol. deoxyuridine:orthophosphate 2-deoxy-D-ribosyltransferase (EC 2.4.2.1), no gene assigned.
- Phosphate + Nebularine <-> Ribose 1-phosphate + Purine in the cytosol. purine-nucleoside:phosphate ribosyltransferase (EC 2.4.2.1), no gene assigned.
- Phosphate + N-Ribosylnicotinamide -> H+ + Ribose 1-phosphate + Nicotinamide in the cytosol. N-Ribosylnicotinamide:orthophosphate ribosyltransferase (EC 2.4.2.1), no gene assigned.
- Phosphate + Nicotinate D-ribonucleoside -> H+ + Ribose 1-phosphate + Niacin in the cytosol. Nicotinate D-ribonucleoside:orthophosphate ribosyltransferase (EC 2.4.2.1), no gene assigned.
- Phosphate + Xanthosine -> Ribose 1-phosphate + XAN in the cytosol. Xanthosine:orthophosphate ribosyltransferase (EC 2.4.2.1), no gene assigned.
- PRPP + XAN -> PPi + H+ + XMP in the cytosol. XMP:pyrophosphate phosphoribosyltransferase (EC 2.4.2.8), no gene assigned.
- H2O + H+ + Deoxyadenosine -> NH3 + Deoxyinosine in the cytosol. Deoxyadenosine aminohydrolase (EC 3.5.4.4), no gene assigned.
- PRPP + Mercaptopurine <-> PPi + 6-Thioinosine 5'-monophosphate in the cytosol. 6-thioinosine 5'-monophosphate:diphosphate phospho-D-ribosyltransferase (EC 2.4.2.8), no gene assigned.
- PRPP + 6-Methylmercaptopurine -> PPi + 6-Methylthioinosine-5'-monophosphate in the cytosol. 6-methylthiopurine 5'-monophosphate ribonucleotide:diphosphate phospho-D-ribosyltransferase (EC 2.4.2.8), no gene assigned.
- PRPP + Thioguanine <-> PPi + 6-Thioguanosine monophosphate in the cytosol. 6-thioguanosine monophosphate:diphosphate phospho-D-ribosyltransferase (EC 2.4.2.8), no gene assigned.